Cardiolipin Biosynthesis CL(10:0/11:0/17:0/19:0) (SMP0176042, PW177734)

Organism: Homo sapiens
Category: Metabolite Pathway / Metabolic

Description:
Cardiolipin (CL) is an important component of the inner mitochondrial membrane where it constitutes about 20% of the total lipid composition. It is essential for the optimal function of numerous enzymes that are involved in mitochondrial energy metabolism (Wikipedia). Cardiolipin biosynthesis occurs mainly in the mitochondria, but there also exists an alternative synthesis route for CDP-diacylglycerol that takes place in the endoplasmic reticulum. This second route may supplement this pathway. All membrane-localized enzymes are coloured dark green in the image. First, dihydroxyacetone phosphate (or glycerone phosphate) from glycolysis is used by the cytosolic enzyme glycerol-3-phosphate dehydrogenase [NAD(+)] to synthesize sn-glycerol 3-phosphate. Second, the mitochondrial outer membrane enzyme glycerol-3-phosphate acyltransferase esterifies an acyl-group to the sn-1 position of sn-glycerol 3-phosphate to form 1-acyl-sn-glycerol 3-phosphate (lysophosphatidic acid or LPA). Third, the enzyme 1-acyl-sn-glycerol-3-phosphate acyltransferase converts LPA into phosphatidic acid (PA or 1,2-diacyl-sn-glycerol 3-phosphate) by esterifying an acyl-group to the sn-2 position of the glycerol backbone. PA is then transferred to the inner mitochondrial membrane to continue cardiolipin synthesis. Fourth, magnesium-dependent phosphatidate cytidylyltransferase catalyzes the conversion of PA into CDP-diacylglycerol. Fifth, CDP-diacylglycerol--glycerol-3-phosphate 3-phosphatidyltransferase synthesizes phosphatidylglycerophosphate (PGP). Sixth, phosphatidylglycerophosphatase and protein-tyrosine phosphatase dephosphorylates PGP to form phosphatidylglycerol (PG). Last, cardiolipin synthase catalyzes the synthesis of cardiolipin by transferring a phosphatidyl group from a second CDP-diacylglycerol to PG. It requires a divalent metal cation cofactor.

References:
PMID 16678169, PMID 21173190, PMID 22409430, PMID 18238778, PMID 16460752, PMID 24549054, PMID 7772607, PMID 14702039, PMID 17974005